Organism: Homo sapiens
Category: Metabolic

Description:
A triglyceride (TG, triacylglycerol, TAG, or triacylglyceride) is an ester derived from glycerol and three fatty acids. Triglycerides are the main constituents of body fat in humans and other animals, as well as vegetable fat. They are also present in the blood to enable the bidirectional transference of adipose fat and blood glucose from the liver, and are a major component of human skin oils. (Wikipedia) De novo biosynthesis of triglycerides is also known as the phosphatidic acid pathway, and it is mainly associated with the liver and adipose tissue. All membrane-localized enzymes are coloured dark green in the image. First, dihydroxyacetone phosphate (or glycerone phosphate) from glycolysis is used by the cytosolic enzyme glycerol-3-phosphate dehydrogenase [NAD(+)] to synthesize sn-glycerol 3-phosphate. Second, the mitochondrial outer membrane enzyme glycerol-3-phosphate acyltransferase esterifies an acyl-group to the sn-1 position of sn-glycerol 3-phosphate to form 1-acyl-sn-glycerol 3-phosphate (lysophosphatidic acid or LPA). The next three steps are localized to the endoplasmic reticulum membrane. The enzyme 1-acyl-sn-glycerol-3-phosphate acyltransferase converts LPA into phosphatidic acid (1,2-diacyl-sn-glycerol 3-phosphate) by esterifying an acyl-group to the sn-2 position of the glycerol backbone. Next, magnesium-dependent phosphatidate phosphatase catalyzes the conversion of phosphatidic acid into diacylglycerol. Last, the enzyme diacylglycerol O-acyltransferase synthesizes triacylglycerol from diacylglycerol and a fatty acyl-CoA.

Reactions:
1. NADH + Dihydroxyacetone phosphate + Hydrogen Ion => NAD + Glycerol 3-phosphate; catalyst: Glycerol-3-phosphate dehydrogenase [NAD(+)], cytoplasmic (GPD1)
2. Osbondoyl-CoA + Glycerol 3-phosphate => Coenzyme A + LPA(22:5(4Z,7Z,10Z,13Z,16Z)/0:0); catalyst: Glycerol-3-phosphate acyltransferase 1, mitochondrial (GPAM)
3. LPA(22:5(4Z,7Z,10Z,13Z,16Z)/0:0) + Docosanoyl-CoA => Coenzyme A + PA(22:5(4Z,7Z,10Z,13Z,16Z)/22:0); catalyst: 1-acyl-sn-glycerol-3-phosphate acyltransferase alpha (AGPAT1)
4. PA(22:5(4Z,7Z,10Z,13Z,16Z)/22:0) + Water => DG(22:5(4Z,7Z,10Z,13Z,16Z)/22:0/0:0) + Phosphate; catalyst: Phosphatidate phosphatase LPIN1 (LPIN1)
5. DG(22:5(4Z,7Z,10Z,13Z,16Z)/22:0/0:0) + alpha-Linolenoyl-CoA => Coenzyme A + TG(22:5(4Z,7Z,10Z,13Z,16Z)/22:0/18:3(9Z,12Z,15Z)); catalyst: Diacylglycerol O-acyltransferase 1 (DGAT1)

Linked pathways:
Glycolysis via Dihydroxyacetone phosphate

Proteins:
Glycerol-3-phosphate acyltransferase 1, mitochondrial (GPAM, Q9HCL2); Glycerol-3-phosphate dehydrogenase [NAD(+)], cytoplasmic (GPD1, P21695); 1-acyl-sn-glycerol-3-phosphate acyltransferase alpha (AGPAT1, Q99943); Diacylglycerol O-acyltransferase 1 (DGAT1, O75907); Phosphatidate phosphatase LPIN1 (LPIN1, Q14693)

Metabolites:
Coenzyme A; DG(22:5(4Z,7Z,10Z,13Z,16Z)/22:0/0:0); Dihydroxyacetone phosphate; Docosanoyl-CoA; Glycerol 3-phosphate; Hydrogen Ion; LPA(22:5(4Z,7Z,10Z,13Z,16Z)/0:0); NAD; NADH; Osbondoyl-CoA; PA(22:5(4Z,7Z,10Z,13Z,16Z)/22:0); Phosphate; TG(22:5(4Z,7Z,10Z,13Z,16Z)/22:0/18:3(9Z,12Z,15Z)); Water; alpha-Linolenoyl-CoA

References:
PMID 18238778, PMID 21873652, PMID 16214399, PMID 8944226, PMID 24549054, PMID 7772607, PMID 14702039, PMID 17974005

Pathway: De Novo Triacylglycerol Biosynthesis TG(22:5(4Z,7Z,10Z,13Z,16Z)/22:0/18:3(9Z,12Z,15Z)) (SMP0025472, PW026347)